TYR-DEG-4HPAC in an organism or community that the file does not name
Subsystem of MGYG000316425.gff (ParkinsonLab/ChickenGIT_modeling), a genome-scale metabolic model of an organism or community that the file does not name. It holds 18 reactions and 1 gene.
The model file names no subsystems; reactions are grouped by the subsystem or pathway that their identifiers have in BiGG, VMH, KEGG or MetaCyc, so a group may be only a fragment of its pathway.

reaction | equation | compartment | EC | gene rule | PMID
Tryptamine:oxygen oxidoreductase(deaminating)(flavin-containing) | H2O + O2 + Tryptamine => H2O2 + NH3 + Indoleacetaldehyde | cytosol | 1.4.3.4, 1.4.3.9 | MGYG000316425_10_47542_46472 | -
Tyramine:oxygen oxidoreductase(deaminating)(flavin-containing) | H2O + O2 + Tyramine => H2O2 + NH3 + 4-Hydroxyphenylacetaldehyde | cytosol | 1.4.3.4, 1.4.3.9 | MGYG000316425_10_47542_46472 | -
Aminoacetone:oxygen oxidoreductase(deaminating)(flavin-containing) | H2O + O2 + Aminoacetone => H2O2 + NH3 + 2-Oxopropanal | cytosol | 1.4.3.4, 1.4.3.9 | MGYG000316425_10_47542_46472 | -
4-[(1R)-2-Amino-1-hydroxyethyl]-1,2-benzenediol:oxygen oxidoreductase(deaminating)(flavin-containing) | H2O + O2 + Arterenol => H2O2 + NH3 + 3,4-Dihydroxymandelaldehyde | cytosol | 1.4.3.4, 1.4.3.9 | MGYG000316425_10_47542_46472 | -
Phenethylamine:oxygen oxidoreductase (deaminating) | H2O + O2 + Phenethylamine => H2O2 + NH3 + alpha-Tolualdehyde | cytosol | 1.4.3.4, 1.4.3.9 | MGYG000316425_10_47542_46472 | -
5-Hydroxytryptamine:oxygen oxidoreductase(deaminating)(flavin-containing) | H2O + O2 + Serotonin => H2O2 + NH3 + 5-Hydroxyindoleacetaldehyde | cytosol | 1.4.3.4, 1.4.3.9 | MGYG000316425_10_47542_46472 | -
4-[(1R)-1-Hydroxy-2-(methylamino)ethyl]-1,2-benzenediol:oxygen oxidoreductase(deaminating)(flavin-containing) | H2O + O2 + L-Adrenaline => H2O2 + 3,4-Dihydroxymandelaldehyde + Methanamine | cytosol | 1.4.3.4, 1.4.3.9 | MGYG000316425_10_47542_46472 | -
N-Acetylputrescine:oxygen oxidoreductase(deaminating)(flavin-containing) | H2O + O2 + N-Acetylputrescine => H2O2 + NH3 + N4-Acetylaminobutanal | cytosol | 1.4.3.4, 1.4.3.9 | MGYG000316425_10_47542_46472 | -
4-(2-Aminoethyl)-1,2-benzenediol:oxygen oxidoreductase(deaminating)(flavin-containing) | H2O + O2 + Dopamine => H2O2 + NH3 + Protocatechuatealdehyde | cytosol | 1.4.3.4, 1.4.3.9 | MGYG000316425_10_47542_46472 | -
N-Methylhistamine:oxygen oxidoreductase (deaminating) (copper-containing) | H2O + O2 + 3-Methylhistamine => H2O2 + NH3 + Methylimidazoleacetaldehyde | cytosol | 1.4.3.4, 1.4.3.9 | MGYG000316425_10_47542_46472 | -
3-Methoxytyramine:oxygen oxidoreductase (deaminating) (copper-containing) | H2O + O2 + 3-Methoxytyramine => H2O2 + NH3 + 3-Methoxy-4-hydroxyphenylacetaldehyde | cytosol | 1.4.3.4, 1.4.3.9 | MGYG000316425_10_47542_46472 | -
L-Normetanephrine:oxygen oxidoreductase (deaminating) (copper-containing) | H2O + O2 + L-Normetanephrine => H2O2 + NH3 + 3-Methoxy-4-hydroxyphenylglycolaldehyde | cytosol | 1.4.3.4, 1.4.3.9 | MGYG000316425_10_47542_46472 | -
L-Metanephrine:oxygen oxidoreductase (deaminating) (flavin-containing) | H2O + O2 + L-Metanephrine => H2O2 + Methanamine + 3-Methoxy-4-hydroxyphenylglycolaldehyde | cytosol | 1.4.3.4, 1.4.3.9 | MGYG000316425_10_47542_46472 | -
3-Hydroxykynurenamine:oxygen oxidoreductase(deaminating)(flavin-containing) | O2 + 3-Hydroxykynurenamine => H2O2 + NH3 + Quinoline-4,8-diol | cytosol | 1.4.3.4, 1.4.3.9 | MGYG000316425_10_47542_46472 | -
5-Hydroxykynurenamine:oxygen oxidoreductase(deaminating)(flavin-containing) | O2 + 5-Hydroxykynurenamine => H2O2 + NH3 + Quinoline-4,6-diol | cytosol | 1.4.3.4, 1.4.3.9 | MGYG000316425_10_47542_46472 | -
didemethylcitalopram:oxygen oxidoreductase(deaminating)(flavin-containing) | H2O + O2 + Didemethylcitalopram => H2O2 + NH3 + Citalopram aldehyde | cytosol | 1.4.3.4, 1.4.3.9 | MGYG000316425_10_47542_46472 | -
Citalopram:oxygen oxidoreductase(deaminating)(flavin-containing) | H2O + O2 + Citalopram => H2O2 + Citalopram aldehyde + (CH3)2NH | cytosol | 1.4.3.4, 1.4.3.9 | MGYG000316425_10_47542_46472 | -
Demethylcitalopram:oxygen oxidoreductase(deaminating)(flavin-containing) | H2O + O2 + Demethylcitalopram => H2O2 + Methanamine + Citalopram aldehyde | cytosol | 1.4.3.4, 1.4.3.9 | MGYG000316425_10_47542_46472 | -